Glycerophospholipid metabolism in an organism or community that the file does not name
Subsystem of SRR9275126.asm1 (Gibbons-Lab/2021_microbiome_course_data), a genome-scale metabolic model of an organism or community that the file does not name. It holds 110 reactions and 20 genes.
The model file names no subsystems; reactions are grouped by the subsystem or pathway that their identifiers have in BiGG, VMH, KEGG or MetaCyc, so a group may be only a fragment of its pathway.

1. 2-acyl-glycerophospho-ethanolamine acyltransferase (n-C14:0)
   2-Acyl-sn-glycero-3-phosphoethanolamine (n-C14:0) + ATP + Tetradecanoate (n-C14:0) => AMP + Phosphatidylethanolamine (ditetradecanoyl, n-C14:0) + Diphosphate  (cytosol)
   Genes: k141_26_77 or k141_66_74

2. 2-acyl-glycerophospho-ethanolamine acyltransferase (n-C16:0), EC 2.3.1.40
   2-Acyl-sn-glycero-3-phosphoethanolamine (n-C16:0) + ATP + Hexadecanoate (n-C16:0) => AMP + Phosphatidylethanolamine (dihexadecanoyl, n-C16:0) + Diphosphate  (cytosol)
   Genes: k141_26_77 or k141_66_74

3. 2-acyl-glycerophospho-ethanolamine acyltransferase (n-C18:0), EC 2.3.1.40
   2-Acyl-sn-glycero-3-phosphoethanolamine (n-C18:0) + ATP + Octadecanoate (n-C18:0) => AMP + Phosphatidylethanolamine (dioctadecanoyl, n-C18:0) + Diphosphate  (cytosol)
   Genes: k141_26_77 or k141_66_74

4. 2-acyl-glycerophospho-ethanolamine acyltransferase (n-C18:1)
   2-Acyl-sn-glycero-3-phosphoethanolamine (n-C18:1) + ATP + Octadecenoate (n-C18:1) => AMP + Phosphatidylethanolamine (dioctadec-11-enoyl, n-C18:1) + Diphosphate  (cytosol)
   Genes: k141_26_77 or k141_66_74

5. 2-acyl-glycerophospho-glycerol acyltransferase (n-C18:1)
   2-Acyl-sn-glycero-3-phosphoglycerol (n-C18:1) + ATP + Octadecenoate (n-C18:1) => AMP + Phosphatidylglycerol (dioctadec-11-enoyl, n-C18:1) + Diphosphate  (cytosol)
   Genes: k141_26_77 or k141_66_74

6. Acyl-(acyl carrier protein):phosphate acyltransferase (C12:0)
   Dodecanoyl-ACP (n-C12:0ACP) + H+ + Phosphate => Acyl carrier protein + Dodecanoly-phosphate (n-C12:0)  (cytosol)
   Genes: k141_111_347

7. Acylphosphatase (C12:0)
   Dodecanoly-phosphate (n-C12:0) + H2O => Dodecanoate (n-C12:0) + 2 H+ + Phosphate  (cytosol)

8. 2-acyl-glycerophospho-ethanolamine acyltransferase (n-C12:0)
   2-Acyl-sn-glycero-3-phosphoethanolamine (n-C12:0) + ATP + Dodecanoate (n-C12:0) => AMP + Phosphatidylethanolamine (didodecanoyl, n-C12:0) + Diphosphate  (cytosol)
   Genes: k141_26_77 or k141_66_74

9. 2-acyl-glycerophospho-glycerol acyltransferase (n-C12:0)
   2-Acyl-sn-glycero-3-phosphoglycerol (n-C12:0) + ATP + Dodecanoate (n-C12:0) => AMP + Phosphatidylglycerol (didodecanoyl, n-C12:0) + Diphosphate  (cytosol)
   Genes: k141_26_77 or k141_66_74

10. Acyl-(acyl carrier protein):phosphate acyltransferase (C14:1)
   H+ + Phosphate + Cis-tetradec-7-enoyl-[acyl-carrier protein] (n-C14:1) => Acyl carrier protein + Tetradecanoyl-phosphate (n-C14:1)  (cytosol)
   Genes: k141_111_347

11. Acylphosphatase (C14:1)
   H2O + Tetradecanoyl-phosphate (n-C14:1) => 2 H+ + Phosphate + Tetradecenoate (n-C14:1)  (cytosol)

12. 2-acyl-glycerophospho-ethanolamine acyltransferase (n-C14:1)
   2-Acyl-sn-glycero-3-phosphoethanolamine (n-C14:1) + ATP + Tetradecenoate (n-C14:1) => AMP + Phosphatidylethanolamine (ditetradec-7-enoyl, n-C14:1) + Diphosphate  (cytosol)
   Genes: k141_26_77 or k141_66_74

13. 2-acyl-glycerophospho-glycerol acyltransferase (n-C14:1)
   2-Acyl-sn-glycero-3-phosphoglycerol (n-C14:1) + ATP + Tetradecenoate (n-C14:1) => AMP + Phosphatidylglycerol (ditetradec-7-enoyl, n-C14:1) + Diphosphate  (cytosol)
   Genes: k141_26_77 or k141_66_74

14. Acyl-(acyl carrier protein):phosphate acyltransferase (C16:1)
   H+ + Cis-hexadec-9-enoyl-[acyl-carrier protein] (n-C16:1) + Phosphate => Acyl carrier protein + Hexadecanoyl-phosphate (n-C16:1)  (cytosol)
   Genes: k141_111_347

15. Acylphosphatase (C16:1)
   H2O + Hexadecanoyl-phosphate (n-C16:1) => 2 H+ + Hexadecenoate (n-C16:1) + Phosphate  (cytosol)

16. 2-acyl-glycerophospho-ethanolamine acyltransferase (n-C16:1)
   2-Acyl-sn-glycero-3-phosphoethanolamine (n-C16:1) + ATP + Hexadecenoate (n-C16:1) => AMP + Phosphatidylethanolamine (dihexadec-9enoyl, n-C16:1) + Diphosphate  (cytosol)
   Genes: k141_26_77 or k141_66_74

17. 2-acyl-glycerophospho-glycerol acyltransferase (n-C16:1)
   2-Acyl-sn-glycero-3-phosphoglycerol (n-C16:1) + ATP + Hexadecenoate (n-C16:1) => AMP + Phosphatidylglycerol (dihexadec-9-enoyl, n-C16:1) + Diphosphate  (cytosol)
   Genes: k141_26_77 or k141_66_74

18. Glycerol 3 phosphate dehydrogenase  NAD, EC 1.1.1.8, 1.1.1.94
   Dihydroxyacetone phosphate + H+ + NADH <=> Glycerol 3-phosphate + NAD+  (cytosol)
   Genes: k141_92_16

19. Glycerol-3-phosphate acyltransferase (C12:0), EC 2.3.1.15
   Dodecanoyl-ACP (n-C12:0ACP) + Glycerol 3-phosphate => 1-dodecanoyl-sn-glycerol 3-phosphate + Acyl carrier protein  (cytosol)
   Genes: k141_111_347

20. 1-tetradecanoyl-sn-glycerol 3-phosphate O-acyltransferase (n-C12:0), EC 2.3.1.51
   1-dodecanoyl-sn-glycerol 3-phosphate + Dodecanoyl-ACP (n-C12:0ACP) => Acyl carrier protein + 1,2-didodecanoyl-sn-glycerol 3-phosphate  (cytosol)
   Genes: k141_126_50 or k141_29_208

21. CDP-diacylglycerol synthetase (n-C12:0), EC 2.7.7.41
   CTP + H+ + 1,2-didodecanoyl-sn-glycerol 3-phosphate => CDP-1,2-didodecanoylglycerol + Diphosphate  (cytosol)
   Genes: k141_126_49 or k141_28_35

22. Phosphatidylglycerol synthase (n-C12:0), EC 2.7.8.5
   CDP-1,2-didodecanoylglycerol + Glycerol 3-phosphate => CMP + H+ + Phosphatidylglycerophosphate (didodecanoyl, n-C12:0)  (cytosol)

23. Phosphatidylglycerol phosphate phosphatase (n-C14:0), EC 3.1.3.27
   H2O + Phosphatidylglycerophosphate (didodecanoyl, n-C12:0) => Phosphatidylglycerol (didodecanoyl, n-C12:0) + Phosphate  (cytosol)
   Genes: k141_78_18 or k141_96_10

24. Phosphatidylserine syntase (n-C12:0), EC 2.7.8.8
   CDP-1,2-didodecanoylglycerol + L-Serine => CMP + H+ + Phosphatidylserine (didodecanoyl, n-C12:0)  (cytosol)
   Genes: k141_109_75 or k141_78_20

25. Phosphatidylserine decarboxylase (n-C12:0), EC 4.1.1.65
   H+ + Phosphatidylserine (didodecanoyl, n-C12:0) => CO2 + Phosphatidylethanolamine (didodecanoyl, n-C12:0)  (cytosol)
   Genes: k141_109_74

26. Phosphatidate phosphatase (n-C12:0)
   H2O + 1,2-didodecanoyl-sn-glycerol 3-phosphate => 1,2-Diacyl-sn-glycerol (didodecanoyl, n-C12:0) + Phosphate  (cytosol)
   Genes: k141_96_10

27. Diacylglycerol kinase (n-C12:0)
   1,2-Diacyl-sn-glycerol (didodecanoyl, n-C12:0) + ATP => ADP + H+ + 1,2-didodecanoyl-sn-glycerol 3-phosphate  (cytosol)

28. Glycerol-3-phosphate acyltransferase (C14:1), EC 2.3.1.15
   Glycerol 3-phosphate + Cis-tetradec-7-enoyl-[acyl-carrier protein] (n-C14:1) => 1-tetradec-7-enoyl-sn-glycerol 3-phosphate + Acyl carrier protein  (cytosol)
   Genes: k141_111_347

29. 1-tetradec-7-enoyl-sn-glycerol 3-phosphate O-acyltransferase (n-C14:1), EC 2.3.1.51
   1-tetradec-7-enoyl-sn-glycerol 3-phosphate + Cis-tetradec-7-enoyl-[acyl-carrier protein] (n-C14:1) => Acyl carrier protein + 1,2-ditetradec-7-enoyl-sn-glycerol 3-phosphate  (cytosol)
   Genes: k141_29_208

30. CDP-diacylglycerol synthetase (n-C14:1), EC 2.7.7.41
   CTP + H+ + 1,2-ditetradec-7-enoyl-sn-glycerol 3-phosphate => CDP-1,2-ditetradec-7-enoylglycerol + Diphosphate  (cytosol)
   Genes: k141_126_49 or k141_28_35

31. Phosphatidylglycerol synthase (n-C14:1)
   CDP-1,2-ditetradec-7-enoylglycerol + Glycerol 3-phosphate => CMP + H+ + Phosphatidylglycerophosphate (ditetradec-7-enoyl, n-C14:1)  (cytosol)

32. Phosphatidylglycerol phosphate phosphatase (n-C14:1)
   H2O + Phosphatidylglycerophosphate (ditetradec-7-enoyl, n-C14:1) => Phosphatidylglycerol (ditetradec-7-enoyl, n-C14:1) + Phosphate  (cytosol)
   Genes: k141_78_18 or k141_96_10

33. Phosphatidylserine syntase (n-C14:1)
   CDP-1,2-ditetradec-7-enoylglycerol + L-Serine => CMP + H+ + Phosphatidylserine (ditetradec-7-enoyl, n-C14:1)  (cytosol)
   Genes: k141_109_75 or k141_78_20

34. Phosphatidylserine decarboxylase (n-C14:1)
   H+ + Phosphatidylserine (ditetradec-7-enoyl, n-C14:1) => CO2 + Phosphatidylethanolamine (ditetradec-7-enoyl, n-C14:1)  (cytosol)
   Genes: k141_109_74

35. Phosphatidate phosphatase (n-C14:1)
   H2O + 1,2-ditetradec-7-enoyl-sn-glycerol 3-phosphate => 1,2-Diacyl-sn-glycerol (ditetradec-7-enoyl, n-C14:1) + Phosphate  (cytosol)
   Genes: k141_96_10

36. Diacylglycerol kinase (n-C14:1)
   1,2-Diacyl-sn-glycerol (ditetradec-7-enoyl, n-C14:1) + ATP => ADP + H+ + 1,2-ditetradec-7-enoyl-sn-glycerol 3-phosphate  (cytosol)

37. Glycerol-3-phosphate acyltransferase (C16:1), EC 2.3.1.15
   Glycerol 3-phosphate + Cis-hexadec-9-enoyl-[acyl-carrier protein] (n-C16:1) => 1-hexadec-9-enoyl-sn-glycerol 3-phosphate + Acyl carrier protein  (cytosol)
   Genes: k141_111_347

38. 1-hexadec-7-enoyl-sn-glycerol 3-phosphate O-acyltransferase (n-C16:1), EC 2.3.1.51
   1-hexadec-9-enoyl-sn-glycerol 3-phosphate + Cis-hexadec-9-enoyl-[acyl-carrier protein] (n-C16:1) => Acyl carrier protein + 1,2-dihexadec-9-enoyl-sn-glycerol 3-phosphate  (cytosol)
   Genes: k141_126_50 or k141_29_208

39. CDP-diacylglycerol synthetase (n-C16:1), EC 2.7.7.41
   CTP + H+ + 1,2-dihexadec-9-enoyl-sn-glycerol 3-phosphate => CDP-1,2-dihexadec-9-enoylglycerol + Diphosphate  (cytosol)
   Genes: k141_126_49 or k141_28_35

40. Phosphatidylglycerol synthase (n-C16:1), EC 2.7.8.5
   CDP-1,2-dihexadec-9-enoylglycerol + Glycerol 3-phosphate => CMP + H+ + Phosphatidylglycerophosphate (dihexadec-9-enoyl, n-C16:1)  (cytosol)

41. Phosphatidylglycerol phosphate phosphatase (n-C16:1), EC 3.1.3.27
   H2O + Phosphatidylglycerophosphate (dihexadec-9-enoyl, n-C16:1) => Phosphatidylglycerol (dihexadec-9-enoyl, n-C16:1) + Phosphate  (cytosol)
   Genes: k141_78_18 or k141_96_10

42. Phosphatidylserine syntase (n-C16:1), EC 2.7.8.8
   CDP-1,2-dihexadec-9-enoylglycerol + L-Serine => CMP + H+ + Phosphatidylserine (dihexadec-9-enoyl, n-C16:1)  (cytosol)
   Genes: k141_109_75 or k141_78_20

43. Phosphatidylserine decarboxylase (n-C16:1), EC 4.1.1.65
   H+ + Phosphatidylserine (dihexadec-9-enoyl, n-C16:1) => CO2 + Phosphatidylethanolamine (dihexadec-9enoyl, n-C16:1)  (cytosol)
   Genes: k141_109_74

44. Phosphatidate phosphatase (n-C16:1)
   H2O + 1,2-dihexadec-9-enoyl-sn-glycerol 3-phosphate => 1,2-Diacyl-sn-glycerol (dihexadec-9-enoyl, n-C16:1) + Phosphate  (cytosol)
   Genes: k141_96_10

45. Diacylglycerol kinase (n-C16:1)
   1,2-Diacyl-sn-glycerol (dihexadec-9-enoyl, n-C16:1) + ATP => ADP + H+ + 1,2-dihexadec-9-enoyl-sn-glycerol 3-phosphate  (cytosol)

46. Phosphatidylglycerol synthase (n-C14:0)
   CDP-1,2-ditetradecanoylglycerol + Glycerol 3-phosphate => CMP + H+ + Phosphatidylglycerophosphate (ditetradecanoyl, n-C14:0)  (cytosol)

47. Phosphatidylglycerol phosphate phosphatase (n-C14:0)
   H2O + Phosphatidylglycerophosphate (ditetradecanoyl, n-C14:0) => Phosphatidylglycerol (ditetradecanoyl, n-C14:0) + Phosphate  (cytosol)
   Genes: k141_78_18 or k141_96_10

48. Phosphatidylglycerol synthase (n-C16:0), EC 2.7.8.5
   CDP-1,2-dihexadecanoylglycerol + Glycerol 3-phosphate => CMP + H+ + Phosphatidylglycerophosphate (dihexadecanoyl, n-C16:0)  (cytosol)
   Genes: k141_78_20

49. Phosphatidylglycerol phosphate phosphatase (n-C16:0), EC 3.1.3.27
   H2O + Phosphatidylglycerophosphate (dihexadecanoyl, n-C16:0) => Phosphatidylglycerol (dihexadecanoyl, n-C16:0) + Phosphate  (cytosol)
   Genes: k141_78_18 or k141_96_10

50. Cardiolipin synthase (n-C16:0)
   2 Phosphatidylglycerol (dihexadecanoyl, n-C16:0) <=> Cardiolipin (tetrahexadecanoyl, n-C16:0) + Glycerol  (cytosol)
   Genes: k141_28_6

51. Phosphatidylglycerol synthase (n-C18:0), EC 2.7.8.5
   CDP-1,2-dioctadecanoylglycerol + Glycerol 3-phosphate => CMP + H+ + Phosphatidylglycerophosphate (dioctadecanoyl, n-C18:0)  (cytosol)

52. Phosphatidylglycerol phosphate phosphatase (n-C18:0), EC 3.1.3.27
   H2O + Phosphatidylglycerophosphate (dioctadecanoyl, n-C18:0) => Phosphatidylglycerol (dioctadecanoyl, n-C18:0) + Phosphate  (cytosol)
   Genes: k141_78_18 or k141_96_10

53. Phosphatidylglycerol synthase (n-C18:1), EC 2.7.8.5
   CDP-1,2-dioctadec-11-enoylglycerol + Glycerol 3-phosphate => CMP + H+ + Phosphatidylglycerophosphate (dioctadec-11-enoyl, n-C18:1)  (cytosol)

54. Phosphatidylglycerol phosphate phosphatase (n-C18:1), EC 3.1.3.27
   H2O + Phosphatidylglycerophosphate (dioctadec-11-enoyl, n-C18:1) => Phosphatidylglycerol (dioctadec-11-enoyl, n-C18:1) + Phosphate  (cytosol)
   Genes: k141_78_18 or k141_96_10

55. Glycerophosphodiester phosphodiesterase (Glycerophosphoglycerol), EC 3.1.4.46
   Glycerophosphoglycerol + H2O => Glycerol 3-phosphate + Glycerol + H+  (cytosol)
   Genes: k141_19_33 or k141_29_83 or k141_29_84

56. Lysophospholipase L2 (2-acylglycerophosphoethanolamine, n-C12:0)
   2-Acyl-sn-glycero-3-phosphoethanolamine (n-C12:0) + H2O => Dodecanoate (n-C12:0) + Sn-Glycero-3-phosphoethanolamine + H+  (cytosol)

57. Glycerophosphodiester phosphodiesterase (Glycerophosphoethanolamine), EC 3.1.4.2, 3.1.4.46
   Sn-Glycero-3-phosphoethanolamine + H2O => Ethanolamine + Glycerol 3-phosphate + H+  (cytosol)
   Genes: k141_19_33 or k141_29_173 or k141_29_83 or k141_29_84

58. Lysophospholipase L2 (2-acylglycerophosphoethanolamine, n-C14:1)
   2-Acyl-sn-glycero-3-phosphoethanolamine (n-C14:1) + H2O => Sn-Glycero-3-phosphoethanolamine + H+ + Tetradecenoate (n-C14:1)  (cytosol)

59. Lysophospholipase L2 (2-acylglycerophosphoethanolamine, n-C16:1)
   2-Acyl-sn-glycero-3-phosphoethanolamine (n-C16:1) + H2O => Sn-Glycero-3-phosphoethanolamine + H+ + Hexadecenoate (n-C16:1)  (cytosol)

60. Phosphatidylglycerol phosphate phosphatase (periplasm, n-C14:0), EC 3.1.3.27
   H2O + Phosphatidylglycerophosphate (didodecanoyl, n-C12:0) => Phosphatidylglycerol (didodecanoyl, n-C12:0) + Phosphate  (periplasm)
   Genes: k141_78_18 or k141_96_10

61. Cardiolipin synthase (periplasmic, n-C12:0)
   2 Phosphatidylglycerol (didodecanoyl, n-C12:0) <=> Cardiolipin (tetradodecanoyl, n-C12:0) + Glycerol  (periplasm)
   Genes: k141_28_6 or k141_39_43 or k141_92_92

62. Cardiolipin hydrolase (periplasm, n-C12:0)
   Cardiolipin (tetradodecanoyl, n-C12:0) + H2O => H+ + 1,2-didodecanoyl-sn-glycerol 3-phosphate + Phosphatidylglycerol (didodecanoyl, n-C12:0)  (periplasm)

63. Phosphatidate phosphatase (periplasmic, n-C12:0)
   H2O + 1,2-didodecanoyl-sn-glycerol 3-phosphate => 1,2-Diacyl-sn-glycerol (didodecanoyl, n-C12:0) + Phosphate  (periplasm)
   Genes: k141_96_10

64. Phospholipase A1 (phosphatidylglycerol, n-C12:0) (periplasm)
   H2O + Phosphatidylglycerol (didodecanoyl, n-C12:0) => 2-Acyl-sn-glycero-3-phosphoglycerol (n-C12:0) + Dodecanoate (n-C12:0) + H+  (periplasm)

65. Cardiolipin synthase (periplasmic, n-C14:0)
   2 Phosphatidylglycerol (ditetradecanoyl, n-C14:0) <=> Cardiolipin (tetratetradecanoyl, n-C14:0) + Glycerol  (periplasm)
   Genes: k141_28_6 or k141_39_43 or k141_92_92

66. Cardiolipin hydrolase (periplasm, n-C14:0)
   Cardiolipin (tetratetradecanoyl, n-C14:0) + H2O => H+ + 1,2-ditetradecanoyl-sn-glycerol 3-phosphate + Phosphatidylglycerol (ditetradecanoyl, n-C14:0)  (periplasm)

67. Phosphatidate phosphatase (periplasmic, n-C14:0)
   H2O + 1,2-ditetradecanoyl-sn-glycerol 3-phosphate => 1,2-Diacyl-sn-glycerol (ditetradecanoyl, n-C14:0) + Phosphate  (periplasm)
   Genes: k141_96_10

68. Cardiolipin synthase (periplasmic, n-C14:1)
   2 Phosphatidylglycerol (ditetradec-7-enoyl, n-C14:1) <=> Cardiolipin (tetratetradec-7-enoyl, n-C14:1) + Glycerol  (periplasm)
   Genes: k141_28_6 or k141_39_43 or k141_92_92

69. Cardiolipin hydrolase (periplasm, n-C14:1)
   Cardiolipin (tetratetradec-7-enoyl, n-C14:1) + H2O => H+ + 1,2-ditetradec-7-enoyl-sn-glycerol 3-phosphate + Phosphatidylglycerol (ditetradec-7-enoyl, n-C14:1)  (periplasm)

70. Phosphatidate phosphatase (periplasmic, n-C14:1)
   H2O + 1,2-ditetradec-7-enoyl-sn-glycerol 3-phosphate => 1,2-Diacyl-sn-glycerol (ditetradec-7-enoyl, n-C14:1) + Phosphate  (periplasm)
   Genes: k141_96_10

71. Phospholipase A1 (phosphatidylglycerol, n-C14:1) (periplasm)
   H2O + Phosphatidylglycerol (ditetradec-7-enoyl, n-C14:1) => 2-Acyl-sn-glycero-3-phosphoglycerol (n-C14:1) + H+ + Tetradecenoate (n-C14:1)  (periplasm)

72. Cardiolipin synthase (periplasmic, n-C16:0)
   2 Phosphatidylglycerol (dihexadecanoyl, n-C16:0) <=> Cardiolipin (tetrahexadecanoyl, n-C16:0) + Glycerol  (periplasm)
   Genes: k141_28_6 or k141_39_43 or k141_92_92

73. Cardiolipin hydrolase (periplasm, n-C16:0)
   Cardiolipin (tetrahexadecanoyl, n-C16:0) + H2O => H+ + 1,2-dihexadecanoyl-sn-glycerol 3-phosphate + Phosphatidylglycerol (dihexadecanoyl, n-C16:0)  (periplasm)

74. Phosphatidate phosphatase (periplasmic, n-C16:0), EC 3.1.3.4
   H2O + 1,2-dihexadecanoyl-sn-glycerol 3-phosphate => 1,2-Diacyl-sn-glycerol (dihexadecanoyl, n-C16:0) + Phosphate  (periplasm)
   Genes: k141_96_10

75. Cardiolipin synthase (periplasmic, n-C16:1)
   2 Phosphatidylglycerol (dihexadec-9-enoyl, n-C16:1) <=> Cardiolipin (tetrahexadec-9-enoyl, n-C16:1) + Glycerol  (periplasm)
   Genes: k141_28_6 or k141_39_43 or k141_92_92

76. Cardiolipin hydrolase (periplasm, n-C16:1)
   Cardiolipin (tetrahexadec-9-enoyl, n-C16:1) + H2O => H+ + 1,2-dihexadec-9-enoyl-sn-glycerol 3-phosphate + Phosphatidylglycerol (dihexadec-9-enoyl, n-C16:1)  (periplasm)

77. Phosphatidate phosphatase (periplasmic, n-C16:1)
   H2O + 1,2-dihexadec-9-enoyl-sn-glycerol 3-phosphate => 1,2-Diacyl-sn-glycerol (dihexadec-9-enoyl, n-C16:1) + Phosphate  (periplasm)
   Genes: k141_96_10

78. Phospholipase A1 (phosphatidylglycerol, n-C16:1) (periplasm)
   H2O + Phosphatidylglycerol (dihexadec-9-enoyl, n-C16:1) => 2-Acyl-sn-glycero-3-phosphoglycerol (n-C16:1) + H+ + Hexadecenoate (n-C16:1)  (periplasm)

79. Cardiolipin synthase (periplasmic, n-C18:0)
   2 Phosphatidylglycerol (dioctadecanoyl, n-C18:0) <=> Cardiolipin (tetraoctadecanoyl, n-C18:0) + Glycerol  (periplasm)
   Genes: k141_28_6 or k141_39_43 or k141_92_92

80. Cardiolipin hydrolase (periplasm, n-C18:0)
   Cardiolipin (tetraoctadecanoyl, n-C18:0) + H2O => H+ + 1,2-dioctadecanoyl-sn-glycerol 3-phosphate + Phosphatidylglycerol (dioctadecanoyl, n-C18:0)  (periplasm)

81. Phosphatidate phosphatase (periplasmic, n-C18:0)
   H2O + 1,2-dioctadecanoyl-sn-glycerol 3-phosphate => 1,2-Diacyl-sn-glycerol (dioctadecanoyl, n-C18:0) + Phosphate  (periplasm)
   Genes: k141_96_10

82. Cardiolipin synthase (periplasmic, n-C18:1)
   2 Phosphatidylglycerol (dioctadec-11-enoyl, n-C18:1) <=> Cardiolipin (tetraoctadec-11-enoyl, n-C18:1) + Glycerol  (periplasm)
   Genes: k141_28_6 or k141_39_43 or k141_92_92

83. Cardiolipin hydrolase (periplasm, n-C18:1)
   Cardiolipin (tetraoctadec-11-enoyl, n-C18:1) + H2O => H+ + 1,2-dioctadec-11-enoyl-sn-glycerol 3-phosphate + Phosphatidylglycerol (dioctadec-11-enoyl, n-C18:1)  (periplasm)

84. Phosphatidate phosphatase (periplasmic, n-C18:1)
   H2O + 1,2-dioctadec-11-enoyl-sn-glycerol 3-phosphate => 1,2-Diacyl-sn-glycerol (dioctadec-11-enoyl, n-C18:1) + Phosphate  (periplasm)
   Genes: k141_96_10

85. Phospholipase A1 (phosphatidylglycerol, n-C18:1) (periplasm)
   H2O + Phosphatidylglycerol (dioctadec-11-enoyl, n-C18:1) => 2-Acyl-sn-glycero-3-phosphoglycerol (n-C18:1) + H+ + Octadecenoate (n-C18:1)  (periplasm)

86. Phosphatidylglycerol phosphate phosphatase (periplasm, n-C14:0)
   H2O + Phosphatidylglycerophosphate (ditetradecanoyl, n-C14:0) => Phosphatidylglycerol (ditetradecanoyl, n-C14:0) + Phosphate  (periplasm)
   Genes: k141_78_18 or k141_96_10

87. Phosphatidylglycerol phosphate phosphatase (periplasm, n-C14:1)
   H2O + Phosphatidylglycerophosphate (ditetradec-7-enoyl, n-C14:1) => Phosphatidylglycerol (ditetradec-7-enoyl, n-C14:1) + Phosphate  (periplasm)
   Genes: k141_78_18 or k141_96_10

88. Phosphatidylglycerol phosphate phosphatase (periplasm, n-C16:0), EC 3.1.3.27
   H2O + Phosphatidylglycerophosphate (dihexadecanoyl, n-C16:0) => Phosphatidylglycerol (dihexadecanoyl, n-C16:0) + Phosphate  (periplasm)
   Genes: k141_78_18 or k141_96_10

89. Phosphatidylglycerol phosphate phosphatase (periplasm, n-C16:1), EC 3.1.3.27
   H2O + Phosphatidylglycerophosphate (dihexadec-9-enoyl, n-C16:1) => Phosphatidylglycerol (dihexadec-9-enoyl, n-C16:1) + Phosphate  (periplasm)
   Genes: k141_78_18 or k141_96_10

90. Phosphatidylglycerol phosphate phosphatase (periplasm, n-C18:0), EC 3.1.3.27
   H2O + Phosphatidylglycerophosphate (dioctadecanoyl, n-C18:0) => Phosphatidylglycerol (dioctadecanoyl, n-C18:0) + Phosphate  (periplasm)
   Genes: k141_78_18 or k141_96_10

91. Phosphatidylglycerol phosphate phosphatase (periplasm, n-C18:1), EC 3.1.3.27
   H2O + Phosphatidylglycerophosphate (dioctadec-11-enoyl, n-C18:1) => Phosphatidylglycerol (dioctadec-11-enoyl, n-C18:1) + Phosphate  (periplasm)
   Genes: k141_78_18 or k141_96_10

92. Phospholipase A1 (phosphatidylethanolamine, n-C12:0) (periplasm)
   H2O + Phosphatidylethanolamine (didodecanoyl, n-C12:0) => 2-Acyl-sn-glycero-3-phosphoethanolamine (n-C12:0) + Dodecanoate (n-C12:0) + H+  (periplasm)

93. Phospholipase A1 (phosphatidylethanolamine, n-C14:0) (periplasm)
   H2O + Phosphatidylethanolamine (ditetradecanoyl, n-C14:0) => 2-Acyl-sn-glycero-3-phosphoethanolamine (n-C14:0) + H+ + Tetradecanoate (n-C14:0)  (periplasm)

94. Phospholipase A1 (phosphatidylethanolamine, n-C14:1) (periplasm)
   H2O + Phosphatidylethanolamine (ditetradec-7-enoyl, n-C14:1) => 2-Acyl-sn-glycero-3-phosphoethanolamine (n-C14:1) + H+ + Tetradecenoate (n-C14:1)  (periplasm)

95. Phospholipase A1 (phosphatidylethanolamine, n-C16:0) (periplasm), EC 3.1.1.32
   H2O + Phosphatidylethanolamine (dihexadecanoyl, n-C16:0) => 2-Acyl-sn-glycero-3-phosphoethanolamine (n-C16:0) + H+ + Hexadecanoate (n-C16:0)  (periplasm)

96. Phospholipase A1 (phosphatidylethanolamine, n-C16:1) (periplasm)
   H2O + Phosphatidylethanolamine (dihexadec-9enoyl, n-C16:1) => 2-Acyl-sn-glycero-3-phosphoethanolamine (n-C16:1) + H+ + Hexadecenoate (n-C16:1)  (periplasm)

97. Phospholipase A1 (phosphatidylethanolamine, n-C18:0) (periplasm), EC 3.1.1.32
   H2O + Phosphatidylethanolamine (dioctadecanoyl, n-C18:0) => 2-Acyl-sn-glycero-3-phosphoethanolamine (n-C18:0) + H+ + Octadecanoate (n-C18:0)  (periplasm)

98. Phospholipase A1  phosphatidylethanolamine  n C181   periplasm
   H2O + Phosphatidylethanolamine (dioctadec-11-enoyl, n-C18:1) => 2-Acyl-sn-glycero-3-phosphoethanolamine (n-C18:1) + H+ + Vaccenic acid  (periplasm)

99. Diacylglycerol kinase (n-C14:0)
   1,2-Diacyl-sn-glycerol (ditetradecanoyl, n-C14:0) + ATP => ADP + H+ + 1,2-ditetradecanoyl-sn-glycerol 3-phosphate  (cytosol)

100. CDP-diacylglycerol synthetase (n-C14:0), EC 2.7.7.41
   CTP + H+ + 1,2-ditetradecanoyl-sn-glycerol 3-phosphate => CDP-1,2-ditetradecanoylglycerol + Diphosphate  (cytosol)
   Genes: k141_126_49 or k141_28_35

101. Phosphatidate phosphatase (n-C14:0)
   H2O + 1,2-ditetradecanoyl-sn-glycerol 3-phosphate => 1,2-Diacyl-sn-glycerol (ditetradecanoyl, n-C14:0) + Phosphate  (cytosol)
   Genes: k141_96_10

102. Diacylglycerol kinase (n-C16:0), EC 2.7.1.107
   1,2-Diacyl-sn-glycerol (dihexadecanoyl, n-C16:0) + ATP => ADP + H+ + 1,2-dihexadecanoyl-sn-glycerol 3-phosphate  (cytosol)

103. CDP-diacylglycerol synthetase (n-C16:0), EC 2.7.7.41
   CTP + H+ + 1,2-dihexadecanoyl-sn-glycerol 3-phosphate => CDP-1,2-dihexadecanoylglycerol + Diphosphate  (cytosol)
   Genes: k141_126_49 or k141_28_35

104. Phosphatidate phosphatase (n-C16:0), EC 3.1.3.4
   H2O + 1,2-dihexadecanoyl-sn-glycerol 3-phosphate => 1,2-Diacyl-sn-glycerol (dihexadecanoyl, n-C16:0) + Phosphate  (cytosol)
   Genes: k141_96_10

105. Diacylglycerol kinase (n-C18:0)
   1,2-Diacyl-sn-glycerol (dioctadecanoyl, n-C18:0) + ATP => ADP + H+ + 1,2-dioctadecanoyl-sn-glycerol 3-phosphate  (cytosol)

106. CDP-diacylglycerol synthetase (n-C18:0), EC 2.7.7.41
   CTP + H+ + 1,2-dioctadecanoyl-sn-glycerol 3-phosphate => CDP-1,2-dioctadecanoylglycerol + Diphosphate  (cytosol)
   Genes: k141_126_49 or k141_28_35

107. Phosphatidate phosphatase (n-C18:0)
   H2O + 1,2-dioctadecanoyl-sn-glycerol 3-phosphate => 1,2-Diacyl-sn-glycerol (dioctadecanoyl, n-C18:0) + Phosphate  (cytosol)
   Genes: k141_96_10

108. Diacylglycerol kinase (n-C18:1)
   1,2-Diacyl-sn-glycerol (dioctadec-11-enoyl, n-C18:1) + ATP => ADP + H+ + 1,2-dioctadec-11-enoyl-sn-glycerol 3-phosphate  (cytosol)

109. CDP-diacylglycerol synthetase (n-C18:1), EC 2.7.7.41
   CTP + H+ + 1,2-dioctadec-11-enoyl-sn-glycerol 3-phosphate => CDP-1,2-dioctadec-11-enoylglycerol + Diphosphate  (cytosol)
   Genes: k141_126_49 or k141_28_35

110. Phosphatidate phosphatase (n-C18:1)
   H2O + 1,2-dioctadec-11-enoyl-sn-glycerol 3-phosphate => 1,2-Diacyl-sn-glycerol (dioctadec-11-enoyl, n-C18:1) + Phosphate  (cytosol)
   Genes: k141_96_10